# Glycolysis / Gluconeogenesis - Streptomyces sp. RPA4-2
KEGG pathway srpz00010
Organism: Streptomyces sp. RPA4-2 (Prokaryotes > Bacteria > Actinomycetota > Streptomyces)
Derived from the reference map by orthology, which does not show that the pathway is active here.
Class: Metabolism > Carbohydrate metabolism

Glycolysis (Embden-Meyerhof pathway), glucose => pyruvate (module M00001, complete in this genome)
1. alpha-D-Glucose => alpha-D-Glucose 6-phosphate. ATP + alpha-D-Glucose <=> ADP + alpha-D-Glucose 6-phosphate (R01786, EC 2.7.1.2). Catalysed by glucokinase: HEP85_05790, HEP85_11905, HEP85_18700, HEP85_31305, HEP85_41155. Alternatively: Polyphosphate + alpha-D-Glucose <=> Polyphosphate + alpha-D-Glucose 6-phosphate (R02189, EC 2.7.1.63). Catalysed by polyphosphate glucokinase: ppgK (HEP85_25860).
2. alpha-D-Glucose 6-phosphate <=> D-Fructose 6-phosphate (R13199, EC 5.3.1.9). Catalysed by glucose-6-phosphate isomerase: pgi (HEP85_10785), pgi (HEP85_32705).
3. D-Fructose 6-phosphate => D-Fructose 1,6-bisphosphate. ATP + D-Fructose 6-phosphate <=> ADP + D-Fructose 1,6-bisphosphate (R00756, EC 2.7.1.11). Catalysed by ATP-dependent phosphofructokinase / diphosphate-dependent phosphofructokinase: HEP85_06880, HEP85_11870, HEP85_27635.
4. D-Fructose 1,6-bisphosphate <=> Glycerone phosphate + D-Glyceraldehyde 3-phosphate (R01068, EC 4.1.2.13). Catalysed by fructose-bisphosphate aldolase, class II: HEP85_05600, fbaA (HEP85_22040).
5. Glycerone phosphate <=> D-Glyceraldehyde 3-phosphate. D-Glyceraldehyde 3-phosphate <=> Glycerone phosphate (R01015, EC 5.3.1.1). Catalysed by triosephosphate isomerase (TIM): tpiA (HEP85_10805).
6. D-Glyceraldehyde 3-phosphate <=> 3-Phospho-D-glyceroyl phosphate. D-Glyceraldehyde 3-phosphate + Orthophosphate + NAD+ <=> 3-Phospho-D-glyceroyl phosphate + NADH + H+ (R01061, EC 1.2.1.12). Catalysed by glyceraldehyde 3-phosphate dehydrogenase (phosphorylating): gap (HEP85_01760), HEP85_07355, gap (HEP85_10815).
7. 3-Phospho-D-glyceroyl phosphate <=> 3-Phospho-D-glycerate. ATP + 3-Phospho-D-glycerate <=> ADP + 3-Phospho-D-glyceroyl phosphate (R01512, EC 2.7.2.3). Catalysed by phosphoglycerate kinase: pgk (HEP85_10810).
8. 3-Phospho-D-glycerate <=> 2-Phospho-D-glycerate. 2-Phospho-D-glycerate <=> 3-Phospho-D-glycerate (R01518, EC 5.4.2.11). Catalysed by 2,3-bisphosphoglycerate-dependent phosphoglycerate mutase: HEP85_19035.
9. 2-Phospho-D-glycerate <=> Phosphoenolpyruvate. 2-Phospho-D-glycerate <=> Phosphoenolpyruvate + H2O (R00658, EC 4.2.1.11). Catalysed by enolase 1/2/3: eno (HEP85_17140).
10. Phosphoenolpyruvate => Pyruvate. ATP + Pyruvate <=> ADP + Phosphoenolpyruvate (R00200, EC 2.7.1.40). Catalysed by pyruvate kinase: pyk (HEP85_11250), pyk (HEP85_27620).

Gluconeogenesis, oxaloacetate => fructose-6P (module M00003, complete in this genome)
1. Oxaloacetate => Phosphoenolpyruvate. GTP + Oxaloacetate <=> GDP + Phosphoenolpyruvate + CO2 (R00431, EC 4.1.1.32). Catalysed by phosphoenolpyruvate carboxykinase (GTP): HEP85_25470. Alternatively: ITP + Oxaloacetate <=> IDP + Phosphoenolpyruvate + CO2 (R00726, EC 4.1.1.32). Catalysed by phosphoenolpyruvate carboxykinase (GTP): HEP85_25470.
2. Phosphoenolpyruvate <=> 2-Phospho-D-glycerate. Reaction R00658 (eno), as in step 9 of module M00001.
3. 2-Phospho-D-glycerate <=> 3-Phospho-D-glycerate. Reaction R01518 (HEP85_19035), as in step 8 of module M00001.
4. 3-Phospho-D-glycerate <=> 3-Phospho-D-glyceroyl phosphate. Reaction R01512 (pgk), as in step 7 of module M00001.
5. 3-Phospho-D-glyceroyl phosphate <=> D-Glyceraldehyde 3-phosphate. Reaction R01061 (gap, HEP85_07355), as in step 6 of module M00001.
6. D-Glyceraldehyde 3-phosphate <=> Glycerone phosphate. Reaction R01015 (tpiA), as in step 5 of module M00001.
7. Glycerone phosphate + D-Glyceraldehyde 3-phosphate <=> D-Fructose 1,6-bisphosphate. Reaction R01068 (HEP85_05600, fbaA), as in step 4 of module M00001.
8. D-Fructose 1,6-bisphosphate => D-Fructose 6-phosphate. D-Fructose 1,6-bisphosphate + H2O <=> D-Fructose 6-phosphate + Orthophosphate (R00762, EC 3.1.3.11). Catalysed by fructose-1,6-bisphosphatase II: glpX (HEP85_25830).

Pyruvate oxidation, pyruvate => acetyl-CoA (module M00307, complete in this genome)
1. Pyruvate + Thiamin diphosphate => 2-(alpha-Hydroxyethyl)thiamine diphosphate. Pyruvate + Thiamin diphosphate <=> 2-(alpha-Hydroxyethyl)thiamine diphosphate + CO2 (R00014, EC 1.2.4.1). Catalysed by pyruvate dehydrogenase E1 component: aceE (HEP85_12165), aceE (HEP85_13325), aceE (HEP85_37100).
2. 2-(alpha-Hydroxyethyl)thiamine diphosphate + Enzyme N6-(lipoyl)lysine <=> [Dihydrolipoyllysine-residue acetyltransferase] S-acetyldihydrolipoyllysine + Thiamin diphosphate (R03270, EC 1.2.4.1). Catalysed by pyruvate dehydrogenase E1 component: aceE.
3. [Dihydrolipoyllysine-residue acetyltransferase] S-acetyldihydrolipoyllysine <=> Acetyl-CoA + Enzyme N6-(dihydrolipoyl)lysine. Acetyl-CoA + Enzyme N6-(dihydrolipoyl)lysine <=> CoA + [Dihydrolipoyllysine-residue acetyltransferase] S-acetyldihydrolipoyllysine (R02569, EC 2.3.1.12). Catalysed by pyruvate dehydrogenase E2 component (dihydrolipoyllysine-residue acetyltransferase): HEP85_37225.
* Alternative to steps 1-3: Pyruvate => Acetyl-CoA. Pyruvate + CoA + NAD+ <=> Acetyl-CoA + CO2 + NADH + H+ (R00209, EC 1.2.1.104). Catalysed by pyruvate dehydrogenase E1 component: aceE; dihydrolipoyl dehydrogenase: lpdA (HEP85_12150), lpdA (HEP85_35075); pyruvate dehydrogenase E2 component (dihydrolipoyllysine-residue acetyltransferase): HEP85_37225. Alternatively: 2 Reduced ferredoxin + Acetyl-CoA + CO2 + 2 H+ <=> 2 Oxidized ferredoxin + Pyruvate + CoA (R01196, EC 1.2.7.11). Catalysed by 2-oxoglutarate/2-oxoacid ferredoxin oxidoreductase subunit alpha: HEP85_23630; 2-oxoglutarate/2-oxoacid ferredoxin oxidoreductase subunit beta: HEP85_23625.
4. Enzyme N6-(dihydrolipoyl)lysine <=> Enzyme N6-(lipoyl)lysine. Enzyme N6-(dihydrolipoyl)lysine + NAD+ <=> Enzyme N6-(lipoyl)lysine + NADH + H+ (R07618, EC 1.8.1.4). Catalysed by dihydrolipoyl dehydrogenase: lpdA.

Further reactions
* alpha-D-Glucose <=> beta-D-Glucose (R01602, EC 5.1.3.3). Catalysed by aldose 1-epimerase: HEP85_13415, HEP85_13520, HEP85_22030.
* beta-D-Glucose => beta-D-Glucose 6-phosphate. ATP + beta-D-Glucose <=> ADP + beta-D-Glucose 6-phosphate (R01600, EC 2.7.1.2). Catalysed by glucokinase: HEP85_05790, HEP85_11905, HEP85_18700, HEP85_31305, HEP85_41155.
* beta-D-Glucose => beta-D-Glucose 6-phosphate. Polyphosphate + beta-D-Glucose <=> Polyphosphate + beta-D-Glucose 6-phosphate (R02187, EC 2.7.1.63). Catalysed by polyphosphate glucokinase: ppgK.
* alpha-D-Glucose 6-phosphate <=> beta-D-Glucose 6-phosphate (R02739, EC 5.3.1.9). Catalysed by glucose-6-phosphate isomerase: pgi.
* alpha-D-Glucose 6-phosphate <=> beta-D-Fructose 6-phosphate (R02740, EC 5.3.1.9). Catalysed by glucose-6-phosphate isomerase: pgi.
* D-Fructose 6-phosphate <=> D-Fructose 1,6-bisphosphate. Diphosphate + D-Fructose 6-phosphate <=> Orthophosphate + D-Fructose 1,6-bisphosphate (R00764, EC 2.7.1.90). Catalysed by ATP-dependent phosphofructokinase / diphosphate-dependent phosphofructokinase: HEP85_06880, HEP85_11870, HEP85_27635.
* Pyruvate <=> Phosphoenolpyruvate. ATP + Pyruvate + Orthophosphate <=> AMP + Phosphoenolpyruvate + Diphosphate (R00206, EC 2.7.9.1). Catalysed by pyruvate, orthophosphate dikinase: ppdK (HEP85_13730).
* Acetyl-CoA => Acetate. ATP + Acetate + CoA <=> ADP + Acetyl-CoA + Orthophosphate (R00229, EC 6.2.1.13). Catalysed by acetate---CoA ligase (ADP-forming): HEP85_18200.
* Acetate => Acetyl-CoA. ATP + Acetate + CoA <=> AMP + Diphosphate + Acetyl-CoA (R00235, EC 6.2.1.1). Catalysed by acetyl-CoA synthetase: HEP85_31030.
* Acetaldehyde <=> Acetate. Acetaldehyde + NAD+ + H2O <=> Acetate + NADH + H+ (R00710, EC 1.2.1.3). Catalysed by aldehyde dehydrogenase (NAD+): HEP85_04080, HEP85_05085, HEP85_09400, HEP85_12905, HEP85_22635, HEP85_25100.
* Acetaldehyde <=> Acetate. Acetaldehyde + NADP+ + H2O <=> Acetate + NADPH + H+ (R00711, EC 1.2.1.-). Catalysed by aldehyde dehydrogenase: HEP85_06485.
* Ethanol <=> Acetaldehyde. Ethanol + NADP+ <=> Acetaldehyde + NADPH + H+ (R00746, EC 1.1.1.2). Catalysed by alcohol dehydrogenase (NADP+): HEP85_05020, HEP85_25255.
* Ethanol <=> Acetaldehyde. Ethanol + NAD+ <=> Acetaldehyde + NADH + H+ (R00754, EC 1.1.1.1). Catalysed by alcohol dehydrogenase: HEP85_36355; S-(hydroxymethyl)glutathione dehydrogenase / alcohol dehydrogenase: HEP85_09395, HEP85_12800; alcohol dehydrogenase, propanol-preferring: HEP85_03895, HEP85_06675, HEP85_07445.
* D-Glucose => alpha-D-Glucose 6-phosphate. Protein N(pi)-phospho-L-histidine + D-Glucose <=> Protein histidine + alpha-D-Glucose 6-phosphate (R02738, EC 2.7.1.199). Catalysed by sugar PTS system EIIA component: HEP85_07625.
* Salicin => Salicin 6-phosphate. Protein N(pi)-phospho-L-histidine + Salicin <=> Protein histidine + Salicin 6-phosphate (R04394, EC 2.7.1.-). Catalysed by sugar PTS system EIIA component: HEP85_07625.
* Salicin 6-phosphate => beta-D-Glucose 6-phosphate. Salicin 6-phosphate + H2O <=> Salicyl alcohol + beta-D-Glucose 6-phosphate (R05134, EC 3.2.1.86). Catalysed by 6-phospho-beta-glucosidase: HEP85_14770, HEP85_32760.
* Arbutin => Arbutin 6-phosphate. Protein N(pi)-phospho-L-histidine + Arbutin <=> Protein histidine + Arbutin 6-phosphate (R05132, EC 2.7.1.-). Catalysed by sugar PTS system EIIA component: HEP85_07625.
* Arbutin 6-phosphate => beta-D-Glucose 6-phosphate. Arbutin 6-phosphate + H2O <=> Hydroquinone + beta-D-Glucose 6-phosphate (R05133, EC 3.2.1.86). Catalysed by 6-phospho-beta-glucosidase: HEP85_14770, HEP85_32760.

Modules complete in this genome
* Glycolysis, core module involving three-carbon compounds (M00002)
* Gluconeogenesis, oxaloacetate => fructose-6P (M00003)
* Glycolysis (Embden-Meyerhof pathway), glucose => pyruvate (M00001)
* Pyruvate oxidation, pyruvate => acetyl-CoA (M00307)
